1349827.3 (emmamglass/reconstructor): Arginine and proline metabolism
Organism: Campylobacter jejuni subsp. jejuni M129
23 reactions and 20 genes.
The model file names no subsystems; reactions are grouped by the subsystem or pathway that their identifiers have in BiGG, VMH, KEGG or MetaCyc, so a group may be only a fragment of its pathway.
The model names genes by KEGG entries, such as hdi:HDIA_0807. These are probably homologs, not this organism's own genes.

1. Proline Racemase (rxn00933_c), EC 5.1.1.4
   L-Proline → D-Proline  (cytosol)
   Genes: hdi:HDIA_0807

2. Carbamoyl-phosphate:L-ornithine carbamoyltransferase (rxn28051_c), EC 2.1.3.3
   Ornithine + Carbamoylphosphate → Phosphate + Citrulline + H+  (cytosol)
   Genes: cjl:PJ17_04850

3. Urea-1-carboxylate amidohydrolase (rxn00002_c), EC 3.5.1.54
   Allophanate + H2O + 3 H+ → 2 CO2 + 2 NH3  (cytosol)
   Genes: acb:A1S_1269 or rru:Rru_A1505

4. L-erythro-4-Hydroxyglutamate:2-oxoglutarate aminotransferase (rxn32253_c), EC 2.6.1.1, 2.6.1.23
   (2S,4R)-2-amino-4-hydroxypentanedioate + 2-Oxoglutarate ⇌ (2R)-2-hydroxy-4-oxopentanedioate + L-Glutamate  (cytosol)
   Genes: cjl:PJ17_03695

5. ATP-L-glutamate 5-phosphotransferase (rxn38123_c), EC 2.7.2.11
   ATP + L-Glutamate ⇌ ADP + L-Glutamyl 5-phosphate  (cytosol)
   Genes: cje:Cj0097

6. Glutamate-5-Semialdehyde Dehydrogenase, Glyoxysome (rxn34567_c), EC 1.2.1.41
   L-Glutamyl 5-phosphate + NADPH + H+ → L-Glutamate5-semialdehyde + NADP + Phosphate  (cytosol)
   Genes: cjl:PJ17_02705

7. L-Glutamate 5-semialdehyde:NAD+ oxidoreductase (rxn33820_c), EC 1.2.1.88, 1.5.1.12
   H2O + NAD + L-Glutamate5-semialdehyde ⇌ NADH + L-Glutamate + 2 H+  (cytosol)
   Genes: cjl:PJ17_07860

8. Amino-Acid N-Acetyltransferase (rxn33610_c), EC 2.3.1.1
   Acetyl-CoA + L-Glutamate → CoA + H+ + N-Acetyl-L-glutamate  (cytosol)
   Genes: cjl:PJ17_01085

9. ACETYLGLUTKIN-RXN (rxn30332_c), EC 2.7.2.8
   N-Acetyl-L-glutamate + ATP ⇌ n-acetylglutamyl-phosphate + ADP  (cytosol)
   Genes: cjl:PJ17_01090

10. N-Acetyl-G-Glutamyl-Phosphate Reductase, Irreversible, Mitochondrial (rxn30339_c), EC 1.2.1.38
   NADPH + H+ + n-acetylglutamyl-phosphate ⇌ 2-Acetamido-5-oxopentanoate + NADP + Phosphate  (cytosol)
   Genes: cjl:PJ17_01080

11. 2-N-acetyl-L-ornithine:2-oxoglutarate 5-aminotransferase (rxn30089_c), EC 2.6.1.11
   N-Acetylornithine + 2-Oxoglutarate ⇌ L-Glutamate + 2-Acetamido-5-oxopentanoate  (cytosol)
   Genes: cjl:PJ17_01095

12. carboxyspermidine carboxy-lyase (spermidine-forming) (rxn15949_c), EC 4.1.1.-, 4.1.1.96
   (2S)-2-amino-5-[(3-aminopropyl)amino]pentanoate + H+ → Spermidine + CO2  (cytosol)
   Genes: cjz:M635_03270

13. carboxynorspermidine carboxy-lyase (norspermidine-forming) (rxn15950_c), EC 4.1.1.-, 4.1.1.96
   (2S)-2-amino-4-[(3-aminopropyl)amino]butanoate + H+ → Bis(3-aminopropyl)amine + CO2  (cytosol)
   Genes: cjz:M635_03270

14. L-erythro-4-Hydroxyglutamate:NAD+ oxidoreductase (rxn03424_c), EC 1.5.1.12, 1.5.99.8
   4-Hydroxy-L-glutamate + NADH + 2 H+ ⇌ L-4-Hydroxyglutamatesemialdehyde + H2O + NAD  (cytosol)
   Genes: cjl:PJ17_07860

15. ARGDC (rxn35371_c), EC 4.1.1.19
   L-Arginine + H+ ⇌ CO2 + Agmatine  (cytosol)
   Genes: cje:Cj0764c

16. AGMATINE-DEIMINASE-RXN (rxn30602_c), EC 3.5.3.12
   Agmatine + H2O → N-Carbamoylputrescine + NH3  (cytosol)
   Genes: cjs:CJS3_0991

17. N-Carbamoylputrescine amidohydrolase (rxn00853_c), EC 3.5.1.53
   N-Carbamoylputrescine + H2O + 2 H+ → Putrescine + CO2 + NH3  (cytosol)
   Genes: cjer:H730_05610

18. Acetyl-Coa:Putrescine N-Acetyltransferase (rxn00855_c), EC 2.3.1.57
   Acetyl-CoA + Putrescine → N-Acetylputrescine + CoA + H+  (cytosol)
   Genes: fnu:FN1057

19. 4-Guanidinobutanamide amidohydrolase (rxn38142_c), EC 3.5.1.4
   4-Guanidinobutanamide + H2O → 4-Guanidinobutanoate + NH3  (cytosol)
   Genes: vei:Veis_0353 or lagg:B0E33_10030

20. 1-pyrroline-5-carboxylate reductase (rxn38909_c), EC 1.5.1.2
   NADP + L-Proline ⇌ NADPH + 2 H+ + 1-Pyrroline-5-carboxylate  (cytosol)
   Genes: cju:C8J_1017

21. 1-pyrroline-5-carboxylate reductase (rxn38910_c), EC 1.5.1.2
   NAD + L-Proline ⇌ NADH + 2 H+ + 1-Pyrroline-5-carboxylate  (cytosol)
   Genes: cju:C8J_1017

22. HPROa (rxn30397_c), EC 1.5.1.2
   trans-4-Hydroxy-L-proline + NAD ⇌ 3-Hydroxy-L-1-pyrroline-5-carboxylate + NADH + 2 H+  (cytosol)
   Genes: cju:C8J_1017

23. L-hydroxyproline dehydrogenase (NADP) (rxn30398_c), EC 1.5.1.2
   NADP + trans-4-Hydroxy-L-proline ⇌ NADPH + 2 H+ + 3-Hydroxy-L-1-pyrroline-5-carboxylate  (cytosol)
   Genes: cju:C8J_1017

Genes: hdi:HDIA_0807, cjl:PJ17_04850, acb:A1S_1269, rru:Rru_A1505, cjl:PJ17_03695, cjz:M635_03270, cjs:CJS3_0991, cjl:PJ17_02705, cjl:PJ17_01090, cje:Cj0097, cjl:PJ17_01080, cjl:PJ17_01085, cjer:H730_05610, cjl:PJ17_07860, cje:Cj0764c, cjl:PJ17_01095, vei:Veis_0353, lagg:B0E33_10030, fnu:FN1057, cju:C8J_1017